Thiamine metabolism in Saccharomyces cerevisiae S288C
Subsystem of Model Exported from COBRA Toolbox (hongzhonglu/yeast_GEM_multi_omics_analysis), a genome-scale metabolic model of Saccharomyces cerevisiae S288C. It holds 10 reactions and 6 genes.

1. thiamin diphosphatase (r_1032)
   2 H2O + TDP -> H+ + 2 phosphate + thiamine  (cytoplasm)
   Genes: PHO3 [YBR092C]
   Note: MetaNetX ID curated (PR #220)

2. thiamin phosphatase (r_1033)
   H2O + TMP -> phosphate + thiamine  (cytoplasm)
   Genes: PHO3 [YBR092C]

3. 4-amino-5-hydroxymethyl-2-methylpyrimidine synthetase (r_1603)
   5'-phosphoribosyl-5-aminoimidazole -> 4-amino-5-hydroxymethyl-2-methylpyrimidine + glycolaldehyde + H+ + phosphate  (cytoplasm)
   Genes: THI5 [YFL058W]
   Note: model.S(601,2491) curated (PR #222)

4. hydroxymethylpyrimidine kinase (ATP) (r_0561)
   4-amino-5-hydroxymethyl-2-methylpyrimidine + ATP -> 4-amino-2-methyl-5-phosphomethylpyrimidine + ADP + H+  (cytoplasm)
   Genes: THI20 [YOL055C] or THI21 [YPL258C] or THI22 [YPR121W]

5. phosphomethylpyrimidine kinase (r_0903)
   4-amino-2-methyl-5-phosphomethylpyrimidine + ATP -> 4-amino-2-methyl-5-diphosphomethylpyrimidine + ADP  (cytoplasm)
   Genes: THI20 [YOL055C] or THI21 [YPL258C] or THI22 [YPR121W]

6. thiamine-phosphate diphosphorylase (r_1036)
   4-amino-2-methyl-5-diphosphomethylpyrimidine + 4-methyl-5-(2-phosphonooxyethyl)thiazole + H+ -> diphosphate + TMP  (cytoplasm)
   Genes: THI6 [YPL214C]

7. thiamine-phosphate kinase (r_2069)
   ATP + TMP -> ADP + TDP  (cytoplasm)

8. thiaminase (r_2065)
   H2O + thiamine -> 4-amino-5-hydroxymethyl-2-methylpyrimidine + 5-(2-hydroxyethyl)-4-methylthiazole + H+  (cytoplasm)

9. thiazole phosphate synthesis (ribose 5-phosphate) (r_2070)
   H+ + L-cysteine + L-glycine + O-acetyl-L-homoserine + ribose-5-phosphate -> 4-methyl-5-(2-phosphonooxyethyl)thiazole + acetate + ammonium + CO2 + gamma-aminobutyrate + 3 H2O + pyruvate  (cytoplasm)

10. thiazole phosphate synthesis (xylulose 5-phosphate) (r_2071)
   D-xylulose 5-phosphate + H+ + L-cysteine + L-glycine + O-acetyl-L-homoserine -> 4-methyl-5-(2-phosphonooxyethyl)thiazole + acetate + ammonium + CO2 + gamma-aminobutyrate + 3 H2O + pyruvate  (cytoplasm)